One subsystem of model_Tgondii_diamond (BioSystemsUM/merlinv4_paper), a genome-scale metabolic model of Toxoplasma gondii ME49: 14 reactions and 20 genes.

- Acetate + ATP + CoA ⇌ Diphosphate + AMP + Acetyl-CoA in the inside. ATP + Acetate + CoA <=> AMP + Diphosphate + Acetyl-CoA (EC 6.2.1.1), encoded by TGME49_232580 or TGME49_266640.
- ATP + HCO3- + Acetyl-CoA ⇌ ADP + Malonyl-CoA + Orthophosphate in the inside. ATP + Acetyl-CoA + HCO3- <=> ADP + Orthophosphate + Malonyl-CoA (EC 6.4.1.2), encoded by ACC1 or ACC2.
- 2 Acetyl-CoA ⇌ Acetoacetyl-CoA + CoA in the inside. 2 Acetyl-CoA <=> CoA + Acetoacetyl-CoA (EC 2.3.1.9, 2.3.1.16), encoded by TGME49_273740 or TGME49_301120.
- ATP + Citrate + CoA ⇌ ADP + Orthophosphate + Oxaloacetate + Acetyl-CoA in the inside. ATP + Citrate + CoA <=> ADP + Orthophosphate + Acetyl-CoA + Oxaloacetate (EC 2.3.3.8), encoded by TGME49_223840.
- NAD+ + (S)-Malate ⇌ H+ + NADH + Oxaloacetate in the inside. (S)-Malate + NAD+ <=> Oxaloacetate + NADH + H+ (EC 1.1.1.37, 1.1.1.299), encoded by LDH2 or MDH or LDH1.
- ATP + Pyruvate + HCO3- ⇌ ADP + Orthophosphate + Oxaloacetate in the inside. ATP + Pyruvate + HCO3- <=> ADP + Orthophosphate + Oxaloacetate (EC 6.4.1.1), encoded by TGME49_284190.
- NADP+ + 5,10-Methylenetetrahydrofolate ⇌ 5,10-Methenyltetrahydrofolate + NADPH in the inside. 5,10-Methylenetetrahydrofolate + NADP+ <=> 5,10-Methenyltetrahydrofolate + NADPH (EC 1.5.1.5), encoded by TGME49_257625.
- 3-Hydroxypropionyl-CoA ⇌ H2O + Propenoyl-CoA in the inside. 3-Hydroxypropionyl-CoA <=> Propenoyl-CoA + H2O (EC 4.2.1.116, 4.2.1.17), encoded by TGME49_317705.
- Isocitrate ⇌ H2O + cis-Aconitate in the inside. Isocitrate <=> cis-Aconitate + H2O (EC 4.2.1.3), encoded by TGME49_226730.
- Citrate ⇌ H2O + cis-Aconitate in the inside. Citrate <=> cis-Aconitate + H2O (EC 4.2.1.3), encoded by TGME49_226730.
- ATP + Succinate + CoA ⇌ ADP + Orthophosphate + Succinyl-CoA in the inside. ATP + Succinate + CoA <=> ADP + Orthophosphate + Succinyl-CoA (EC 6.2.1.5), encoded by TGME49_309752 and SCSA.
- (S)-Malate ⇌ H2O + Fumarate in the inside. (S)-Malate <=> Fumarate + H2O (EC 4.2.1.2), encoded by TGME49_267330.
- (S)-3-Hydroxybutanoyl-CoA ⇌ H2O + Crotonoyl-CoA in the inside. (S)-3-Hydroxybutanoyl-CoA <=> Crotonoyl-CoA + H2O (EC 4.2.1.17), encoded by TGME49_317705 or TGME49_242390.
- NADP+ + Isocitrate ⇌ H+ + NADPH + 2-Oxoglutarate + CO2 in the inside. Isocitrate + NADP+ <=> 2-Oxoglutarate + CO2 + NADPH + H+ (EC 1.1.1.42), encoded by TGME49_313140 or TGME49_266760.

Subsystem: Carbon fixation pathways in prokaryotes